One subsystem of Gut microbiome atlas model msp_0196, a genome-scale metabolic model of Alistipes shahii (metagenomic species pangenome msp_0196): 9 reactions.
The model file names no subsystems; reactions are grouped by the subsystem or pathway that their identifiers have in BiGG, VMH, KEGG or MetaCyc, so a group may be only a fragment of its pathway.

reaction | equation | compartment | EC | gene rule | PMID
Butanoyl-CoA:orthophosphate butanoyltransferase | Phosphate + H+ + Butyryl-CoA ⇌ CoA + Butanoylphosphate | cytosol | 2.3.1.19 | - | -
ATP:butyrate 1-phosphotransferase | ADP + Butanoylphosphate → ATP + H+ + Butyrate | cytosol | 2.7.2.7 | - | -
4-Hydroxybutanoate:NAD+ oxidoreductase | NADH + H+ + 4-Oxobutanoate → NAD + 4-Hydroxybutanoate | cytosol | 1.1.1.61 | - | -
acetyl-CoA: 4-hydroxybutanoate CoA transferase | Acetyl-CoA + 4-Hydroxybutanoate ⇌ Acetate + 4-Hydroxybutyryl-CoA | cytosol | 2.8.3.- | - | -
4-hydroxybutyryl-CoA dehydratase | 4-Hydroxybutyryl-CoA ⇌ H2O + 3-Butenoyl-CoA | cytosol | 4.2.1.120 | - | -
Vinylacetyl-CoA delta3-delta2-isomerase | 3-Butenoyl-CoA ⇌ Crotonyl-CoA | cytosol | 5.3.3.3 | - | -
rxn02527 | NADH + H+ + Butanal → NAD + n-Butanol | cytosol | 1.1.1.- | - | -
rxn02528 | NADPH + H+ + Butanal ⇌ NADP + n-Butanol | cytosol | 1.1.1.- | - | -
3-Butyn-1-al:NAD+ oxidoreductase | H2O + NAD + 3-Butyn-1-al → NADH + 2 H+ + 3-Butynoate | cytosol | 1.2.1.3 | - | -

Subsystem: Butanoate metabolism